One subsystem of Anaerotruncus_sp__G3(2012)_SEED_model (LuisSoares/MMinte), a genome-scale metabolic model of Anaerotruncus sp. G3(2012): 7 reactions and 16 genes.
The model file names no subsystems; reactions are grouped by the subsystem or pathway that their identifiers have in BiGG, VMH, KEGG or MetaCyc, so a group may be only a fragment of its pathway.

- Pyruvate + D-methylmalonyl-CoA <-> Oxaloacetate + Propionyl-CoA in the cytosol_0. (S)-2-Methyl-3-oxopropanoyl-CoA:pyruvate carboxyltransferase (EC 2.1.3.1), encoded by RefSeq.1235835.3.ASTA01000081.CDS.5194.6108.rev or fig|1235835.3.peg.2883.
- Pyruvate + Malonyl-CoA <-> Acetyl-CoA + Oxaloacetate in the cytosol_0. Malonyl CoA pyruvate carboxytransferase (EC 2.1.3.1), encoded by RefSeq.1235835.3.ASTA01000081.CDS.5194.6108.rev or fig|1235835.3.peg.2883.
- H+ + D-methylmalonyl-CoA -> CO2 + Propionyl-CoA in the cytosol_0. S methylmalonyl CoA carboxy lyase propanoyl CoA forming (EC 4.1.1.41, 4.1.1.94, 7.2.4.3), encoded by fig|1235835.3.peg.534 or fig|1235835.3.peg.3065.
- NADP + CoA + 3-Oxopropanoate <-> NADPH + H+ + Malonyl-CoA in the cytosol_0. 3 oxopropanoate NADP oxidoreductase CoA malonylating (EC 1.2.1.-, 1.2.1.18, 1.2.1.75), encoded by fig|1235835.3.peg.1657 or RefSeq.1235835.3.ASTA01000031.CDS.268781.269860.rev.
- Glycerone-phosphate -> Phosphate + 2-Oxopropanal in the cytosol_0. glycerone phosphate phosphate lyase methylglyoxal forming (EC 4.2.3.3), encoded by RefSeq.1235835.3.ASTA01000095.CDS.15816.16226.fwd or fig|1235835.3.peg.3210.
- ATP + Propionate <-> ADP + Propionyl phosphate in the cytosol_0. ATP propanoate phosphotransferase (EC 2.7.2.1, 2.7.2.15), encoded by fig|1235835.3.peg.3398 or RefSeq.1235835.3.ASTA01000100.CDS.68727.69923.rev or RefSeq.1235835.3.ASTA01000018.CDS.107302.108495.fwd or fig|1235835.3.peg.1004.
- NAD + 2-Hydroxybutyrate <-> NADH + H+ + 2-Oxobutyrate in the cytosol_0. 2-Hydroxybutyrate:NAD+ oxidoreductase (EC 1.1.1.27), encoded by fig|1235835.3.peg.1105 or RefSeq.1235835.3.ASTA01000071.CDS.14612.15565.fwd or fig|1235835.3.peg.2609 or fig|1235835.3.peg.2186.

Genes: RefSeq.1235835.3.ASTA01000081.CDS.5194.6108.rev, fig|1235835.3.peg.2883, fig|1235835.3.peg.534, fig|1235835.3.peg.3065, fig|1235835.3.peg.1657, RefSeq.1235835.3.ASTA01000031.CDS.268781.269860.rev, RefSeq.1235835.3.ASTA01000095.CDS.15816.16226.fwd, fig|1235835.3.peg.3210, fig|1235835.3.peg.3398, RefSeq.1235835.3.ASTA01000100.CDS.68727.69923.rev, RefSeq.1235835.3.ASTA01000018.CDS.107302.108495.fwd, fig|1235835.3.peg.1004, fig|1235835.3.peg.1105, RefSeq.1235835.3.ASTA01000071.CDS.14612.15565.fwd, fig|1235835.3.peg.2609, fig|1235835.3.peg.2186

Subsystem: Propanoate metabolism